Phosphatidylcholine Biosynthesis PC(20:3(5Z,8Z,11Z)/20:3(8Z,11Z,14Z)) (SMP0014666, PW015537)

Organism: Homo sapiens
Category: Metabolite Pathway / Metabolic

Summary
Phosphatidylcholines (PC) are a class of phospholipids that incorporate a phosphocholine headgroup into a diacylglycerol backbone. They are the most abundant phospholipid in eukaryotic cell membranes and has both structural and signalling roles. In eukaryotes, there exist two phosphatidylcholine biosynthesis pathways: the Kennedy pathway and the methylation pathway. The Kennedy pathway begins with the direct phosphorylation of free choline into phosphocholine followed by conversion into CDP-choline and subsequently phosphatidylcholine. It is the major synthesis route in animals. The methylation pathway involves the 3 successive methylations of phosphatidylethanolamine to form phosphatidylcholine. The first reaction of the Kennedy pathway involves the cytosol-localized enzyme choline/ethanolamine kinase catalyzing the conversion of choline into phosphocholine. Second, choline-phosphate cytidylyltransferase, localized to the endoplasmic reticulum membrane, catalyzes the conversion of phosphocholine to CDP-choline. Last, choline/ethanolaminephosphotransferase catalyzes phosphatidylcholine biosynthesis from CDP-choline. It requires either magnesium or manganese ions as cofactors. A parallel Kennedy pathway forms phosphatidylethanolamine from ethanolamine - the only difference being a different enzyme, ethanolamine-phosphate cytidylyltransferase, catalyzing the second step. Phosphatidylethanolamine is also synthesized from phosphatidylserine in the mitochondrial membrane by phosphatidylserine decarboxylase. Phosphatidylethanolamine funnels into the methylation pathway in which phosphatidylethanolamine N-methyltransferase (PEMT) then catalyzes three sequential N-methylation steps to convert phosphatidylethanolamine to phosphatidylcholine. PEMT uses S-adenosyl-L-methionine as a methyl donor.

Proteins
Phosphatidylethanolamine N-methyltransferase (PEMT, Q9UBM1); Phosphatidylserine decarboxylase proenzyme (PISD, Q9UG56); Ethanolamine-phosphate cytidylyltransferase (PCYT2, Q99447); Choline/ethanolaminephosphotransferase 1 (CEPT1, Q9Y6K0); Choline kinase alpha (CHKA, P35790); Choline-phosphate cytidylyltransferase A (PCYT1A, P49585)

Metabolites
Adenosine diphosphate; Adenosine triphosphate; CDP-Choline; CDP-Ethanolamine; Carbon dioxide; Choline; Cytidine monophosphate; Cytidine triphosphate; DG(20:3(5Z,8Z,11Z)/20:3(8Z,11Z,14Z)/0:0); Ethanolamine; Hydrogen Ion; O-Phosphoethanolamine; PC(20:3(5Z,8Z,11Z)/20:3(8Z,11Z,14Z)); PE(20:3(5Z,8Z,11Z)/20:3(8Z,11Z,14Z)); PE-NMe(20:3(5Z,8Z,11Z)/20:3(8Z,11Z,14Z)); PE-NMe2(20:3(5Z,8Z,11Z)/20:3(8Z,11Z,14Z)); PS(20:3(5Z,8Z,11Z)/20:3(8Z,11Z,14Z)); Phosphorylcholine; Pyrophosphate; S-Adenosylhomocysteine; S-Adenosylmethionine

Reactions
1. PS(20:3(5Z,8Z,11Z)/20:3(8Z,11Z,14Z)) => Carbon dioxide + PE(20:3(5Z,8Z,11Z)/20:3(8Z,11Z,14Z)); catalysed by Phosphatidylserine decarboxylase proenzyme (PISD)
2. S-Adenosylmethionine + PE(20:3(5Z,8Z,11Z)/20:3(8Z,11Z,14Z)) => S-Adenosylhomocysteine + PE-NMe(20:3(5Z,8Z,11Z)/20:3(8Z,11Z,14Z)); catalysed by Phosphatidylethanolamine N-methyltransferase (PEMT)
3. PE-NMe(20:3(5Z,8Z,11Z)/20:3(8Z,11Z,14Z)) + S-Adenosylmethionine => S-Adenosylhomocysteine + PE-NMe2(20:3(5Z,8Z,11Z)/20:3(8Z,11Z,14Z)); catalysed by Phosphatidylethanolamine N-methyltransferase (PEMT); EC 2.1.1.71
4. PE-NMe2(20:3(5Z,8Z,11Z)/20:3(8Z,11Z,14Z)) + S-Adenosylmethionine => S-Adenosylhomocysteine + PC(20:3(5Z,8Z,11Z)/20:3(8Z,11Z,14Z)); catalysed by Phosphatidylethanolamine N-methyltransferase (PEMT); EC 2.1.1.71
5. Ethanolamine + Adenosine triphosphate => Adenosine diphosphate + Hydrogen Ion + O-Phosphoethanolamine; catalysed by Choline kinase alpha (CHKA); EC 2.7.1.82
6. Cytidine triphosphate + O-Phosphoethanolamine => CDP-Ethanolamine + Pyrophosphate; catalysed by Ethanolamine-phosphate cytidylyltransferase (PCYT2); EC 2.7.7.14
7. CDP-Ethanolamine + DG(20:3(5Z,8Z,11Z)/20:3(8Z,11Z,14Z)/0:0) => Cytidine monophosphate + PE(20:3(5Z,8Z,11Z)/20:3(8Z,11Z,14Z)); catalysed by Choline/ethanolaminephosphotransferase 1 (CEPT1)
8. Choline + Adenosine triphosphate => Adenosine diphosphate + Phosphorylcholine; catalysed by Choline kinase alpha (CHKA)
9. Cytidine triphosphate + Phosphorylcholine => CDP-Choline + Pyrophosphate; catalysed by Choline-phosphate cytidylyltransferase A (PCYT1A); EC 2.7.7.15
10. DG(20:3(5Z,8Z,11Z)/20:3(8Z,11Z,14Z)/0:0) + CDP-Choline => Cytidine monophosphate + Hydrogen Ion + PC(20:3(5Z,8Z,11Z)/20:3(8Z,11Z,14Z)); catalysed by Choline/ethanolaminephosphotransferase 1 (CEPT1)

References
PMID 19915674, PMID 22791820, PMID 10893425, PMID 24387990, PMID 24387991, PMID 7918629, PMID 9083101, PMID 14702039